Model Exported from COBRA Toolbox (emilpaulitz/PCM): Butanoate metabolism
Organism: an organism or community that the file does not name
10 reactions and 48 genes.

reaction | equation | compartment | EC | gene rule | PMID
pyruvate:pyruvate acetaldehydetransferase (decarboxylating); | 2 Pyruvate + H+, proton => CO2, carbon dioxide + 2-Acetolactate | chloroplast | 2.2.1.6 | H0E87_022190 or H0E87_025633 or lcl_JACEGQ020000012.1_prot_KAH8492851.1_518 or lcl_JACEGQ020000015.1_prot_KAH8486707.1_517 | -
succinate:quinone oxidoreductase | Quinone + Succinate => 2 H+, proton + Fumarate + Hydroquinone | chloroplast | 1.3.5.1 | lcl_JACEGQ020000001.1_prot_KAH8519328.1_1295 | -
rxn02527 | NADH + H+, proton + Butanal => NAD+ + 1-Butanol | chloroplast | 1.1.1.- | lcl_JACEGQ020000003.1_prot_KAH8514403.1_2089 or lcl_JACEGQ020000003.1_prot_KAH8514505.1_2190 or lcl_JACEGQ020000004.1_prot_KAH8511865.1_2040 or lcl_JACEGQ020000006.1_prot_KAH8504408.1_474 or lcl_JACEGQ020000006.1_prot_KAH8504409.1_475 or lcl_JACEGQ020000006.1_prot_KAH8504410.1_476 or lcl_JACEGQ020000006.1_prot_KAH8504412.1_477 or lcl_JACEGQ020000006.1_prot_KAH8504413.1_478 or lcl_JACEGQ020000006.1_prot_KAH8504414.1_479 or lcl_JACEGQ020000006.1_prot_KAH8504415.1_480 or lcl_JACEGQ020000008.1_prot_KAH8501984.1_2430 or lcl_JACEGQ020000008.1_prot_KAH8501985.1_2431 or lcl_JACEGQ020000008.1_prot_KAH8501986.1_2432 or lcl_JACEGQ020000011.1_prot_KAH8493724.1_475 or lcl_JACEGQ020000013.1_prot_KAH8490052.1_1115 or lcl_JACEGQ020000018.1_prot_KAH8482581.1_1229 or lcl_JACEGQ020000019.1_prot_KAH8480401.1_497 | -
rxn02528 | NADPH + H+, proton + Butanal => NADP+ + 1-Butanol | chloroplast | 1.1.1.- | lcl_JACEGQ020000003.1_prot_KAH8514403.1_2089 or lcl_JACEGQ020000003.1_prot_KAH8514505.1_2190 or lcl_JACEGQ020000004.1_prot_KAH8511865.1_2040 or lcl_JACEGQ020000006.1_prot_KAH8504408.1_474 or lcl_JACEGQ020000006.1_prot_KAH8504409.1_475 or lcl_JACEGQ020000006.1_prot_KAH8504410.1_476 or lcl_JACEGQ020000006.1_prot_KAH8504412.1_477 or lcl_JACEGQ020000006.1_prot_KAH8504413.1_478 or lcl_JACEGQ020000006.1_prot_KAH8504414.1_479 or lcl_JACEGQ020000006.1_prot_KAH8504415.1_480 or lcl_JACEGQ020000008.1_prot_KAH8501984.1_2430 or lcl_JACEGQ020000008.1_prot_KAH8501985.1_2431 or lcl_JACEGQ020000008.1_prot_KAH8501986.1_2432 or lcl_JACEGQ020000011.1_prot_KAH8493724.1_475 or lcl_JACEGQ020000013.1_prot_KAH8490052.1_1115 or lcl_JACEGQ020000018.1_prot_KAH8482581.1_1229 or lcl_JACEGQ020000019.1_prot_KAH8480401.1_497 | -
acetyl-CoA:acetyl-CoA C-acetyltransferase | 2 [FA0705] CoA 2:0 [Acetyl coenzyme A] + 4 H+, proton <=> CoA + Acetoacetyl-CoA | chloroplast | 2.3.1.16, 2.3.1.9 | lcl_JACEGQ020000006.1_prot_KAH8506998.1_3063 or lcl_JACEGQ020000006.1_prot_KAH8506999.1_3065 or lcl_JACEGQ020000006.1_prot_KAH8507002.1_3070 or lcl_JACEGQ020000006.1_prot_KAH8507003.1_3071 or lcl_JACEGQ020000006.1_prot_KAH8507004.1_3067 or lcl_JACEGQ020000006.1_prot_KAH8507005.1_3068 or lcl_JACEGQ020000006.1_prot_KAH8507006.1_3069 | -
acetyl-CoA:acetoacetyl-CoA C-acetyltransferase (thioester-hydrolysing, carboxymethyl-forming) | H2O, water + [FA0705] CoA 2:0 [Acetyl coenzyme A] + Acetoacetyl-CoA => CoA + (S)-3-Hydroxy-3-methylglutaryl-CoA | chloroplast | 2.3.3.10 | Potri.003G120300 or Potri.001G111700 or Potri.003G120400 | -
(S)-3-hydroxy-3-methylglutaryl-CoA acetoacetate-lyase (acetyl-CoA-forming) | (S)-3-Hydroxy-3-methylglutaryl-CoA => [FA0705] CoA 2:0 [Acetyl coenzyme A] + 4 H+, proton + Acetoacetate | chloroplast | 4.1.3.4 | Potri.001G274100 or Potri.009G068600 or Potri.006G036800 or Potri.016G035100 | -
4-aminobutanoate:2-oxoglutarate aminotransferase | alpha-Ketoglutarate, 2-Oxoglutarate + H+, proton + 4-Aminobutanoate <=> Glutamate + Succinate semialdehyde | chloroplast | 2.6.1.19 | Potri.016G018500 or Potri.006G020900 | -
L-glutamate 1-carboxy-lyase (4-aminobutanoate-forming) | Glutamate + H+, proton => CO2, carbon dioxide + 4-Aminobutanoate | chloroplast | 4.1.1.15 | Potri.T059300 or Potri.010G100500 or Potri.T059200 or Potri.008G141100 or Potri.004G075300 or Potri.004G075200 or Potri.012G039000 | -
succinate-semialdehyde:NAD+ oxidoreductase | H2O, water + NAD+ + Succinate semialdehyde => NADH + H+, proton + Succinate | chloroplast | 1.2.1.16, 1.2.1.24 | Potri.016G102000 or Potri.010G174000 or Potri.008G081900 | -